A KEGG organism pathway
Organism: Candidatus Methylomirabilis oxygeniifera (Prokaryotes > Bacteria > Bacteria incertae sedis > Methylomirabilis)
The steps and any description are KEGG's general ones. This genome's genes are matched to them by orthology.

Reaction sequence 1:
1. L-Glutamate => L-Glutamyl-tRNA(Glu). tRNA(Glu) + L-Glutamate + ATP <=> L-Glutamyl-tRNA(Glu) + Diphosphate + AMP (R05578, EC 6.1.1.17). Catalysed by glutamyl-tRNA synthetase: gltX (DAMO_1550).
2. L-Glutamyl-tRNA(Glu) => (S)-4-Amino-5-oxopentanoate. L-Glutamyl-tRNA(Glu) + NADPH + H+ <=> (S)-4-Amino-5-oxopentanoate + tRNA(Glu) + NADP+ (R04109, EC 1.2.1.70). Catalysed by glutamyl-tRNA reductase: hemA (DAMO_1079).
3. (S)-4-Amino-5-oxopentanoate => 5-Aminolevulinate. 5-Aminolevulinate <=> (S)-4-Amino-5-oxopentanoate (R02272, EC 5.4.3.8). Catalysed by glutamate-1-semialdehyde 2,1-aminomutase: hemL (DAMO_2715), hemL (DAMO_3173).
4. 5-Aminolevulinate => Porphobilinogen. 2 5-Aminolevulinate <=> Porphobilinogen + 2 H2O (R00036, EC 4.2.1.24). Catalysed by porphobilinogen synthase: hemB (DAMO_2716).
5. Porphobilinogen => Hydroxymethylbilane. 4 Porphobilinogen + H2O <=> Hydroxymethylbilane + 4 Ammonia (R00084, EC 2.5.1.61). Catalysed by hydroxymethylbilane synthase: hemC (DAMO_1080).
6. Hydroxymethylbilane => Uroporphyrinogen III. Hydroxymethylbilane <=> Uroporphyrinogen III + H2O (R03165, EC 4.2.1.75). Catalysed by uroporphyrinogen III methyltransferase / synthase: DAMO_1081.
7. Uroporphyrinogen III => Coproporphyrinogen III. Uroporphyrinogen III <=> Coproporphyrinogen III + 4 CO2 (R03197, EC 4.1.1.37). Catalysed by uroporphyrinogen decarboxylase: DAMO_3033.
8. Coproporphyrinogen III => Protoporphyrinogen IX. Coproporphyrinogen III + 2 S-Adenosyl-L-methionine <=> Protoporphyrinogen IX + 2 CO2 + 2 L-Methionine + 2 5'-Deoxyadenosine (R06895, EC 1.3.98.3). Catalysed by oxygen-independent coproporphyrinogen III oxidase: DAMO_2121.
9. Protoporphyrinogen IX => Protoporphyrin. Protoporphyrinogen IX + 3 Oxygen <=> Protoporphyrin + 3 Hydrogen peroxide (R03222, EC 1.3.3.4). Catalysed by protoporphyrinogen/coproporphyrinogen III oxidase: DAMO_3035. Alternatively: Protoporphyrinogen IX + 3 Acceptor <=> Protoporphyrin + 3 Reduced acceptor (R12605, EC 1.3.99.-). Catalysed by protoporphyrinogen IX oxidase: DAMO_3016.
10. Protoporphyrin => Heme. Protoporphyrin + Fe2+ <=> Heme + 2 H+ (R00310, EC 4.98.1.1). Catalysed by protoporphyrin/coproporphyrin ferrochelatase: DAMO_3034.

Reaction sequence 2:
1. UMP <=> UDP. ATP + UMP <=> ADP + UDP (R00158, EC 2.7.4.22). Catalysed by uridylate kinase: pyrH (DAMO_0673).
2. UDP <=> UTP. ATP + UDP <=> ADP + UTP (R00156, EC 2.7.4.6). Catalysed by nucleoside-diphosphate kinase: ndk (DAMO_1441).
3. UTP => CTP. ATP + UTP + Ammonia <=> ADP + Orthophosphate + CTP (R00571, EC 6.3.4.2). Catalysed by CTP synthase: pyrG (DAMO_0268). Alternatively: ATP + UTP + L-Glutamine + H2O <=> ADP + Orthophosphate + CTP + L-Glutamate (R00573, EC 6.3.4.2). Catalysed by CTP synthase: pyrG.
4. CTP <=> CDP. ATP + CDP <=> ADP + CTP (R00570, EC 2.7.4.6). Catalysed by nucleoside-diphosphate kinase: ndk.

Reaction sequence 3:
1. L-Aspartate => Iminoaspartate. L-Aspartate + Oxygen <=> Iminoaspartate + Hydrogen peroxide (R00481, EC 1.4.3.16). Catalysed by L-aspartate oxidase: nadB (DAMO_2600).
2. Iminoaspartate => Quinolinate. Quinolinate + 2 H2O + Orthophosphate <=> Iminoaspartate + Glycerone phosphate (R04292, EC 2.5.1.72). Catalysed by quinolinate synthase: nadA (DAMO_2598).
3. Quinolinate => Nicotinate D-ribonucleotide. Nicotinate D-ribonucleotide + Diphosphate + CO2 <=> Quinolinate + 5-Phospho-alpha-D-ribose 1-diphosphate (R03348, EC 2.4.2.19). Catalysed by nicotinate-nucleotide pyrophosphorylase (carboxylating): nadC (DAMO_2599).
4. Nicotinate D-ribonucleotide => Deamino-NAD+. ATP + Nicotinate D-ribonucleotide <=> Diphosphate + Deamino-NAD+ (R03005, EC 2.7.7.18). Catalysed by nicotinate-nucleotide adenylyltransferase: nadD (DAMO_0333).
5. Deamino-NAD+ => NAD+. ATP + Deamino-NAD+ + Ammonia <=> AMP + Diphosphate + NAD+ (R00189, EC 6.3.1.5). Catalysed by NAD+ synthase: nadE (DAMO_2426).

Reaction sequence 4:
1. Pantothenate => D-4'-Phosphopantothenate. ATP + Pantothenate <=> ADP + D-4'-Phosphopantothenate (R03018, EC 2.7.1.33). Catalysed by type III pantothenate kinase: coaX (DAMO_0664).
2. D-4'-Phosphopantothenate => (R)-4'-Phosphopantothenoyl-L-cysteine. CTP + D-4'-Phosphopantothenate + L-Cysteine <=> CMP + Diphosphate + (R)-4'-Phosphopantothenoyl-L-cysteine (R04231, EC 6.3.2.5). Catalysed by phosphopantothenoylcysteine decarboxylase / phosphopantothenate---cysteine ligase: coaBC (DAMO_2418).
3. (R)-4'-Phosphopantothenoyl-L-cysteine => Pantetheine 4'-phosphate. (R)-4'-Phosphopantothenoyl-L-cysteine <=> Pantetheine 4'-phosphate + CO2 (R03269, EC 4.1.1.36). Catalysed by phosphopantothenoylcysteine decarboxylase / phosphopantothenate---cysteine ligase: coaBC.
4. Pantetheine 4'-phosphate => Dephospho-CoA. ATP + Pantetheine 4'-phosphate <=> Diphosphate + Dephospho-CoA (R03035, EC 2.7.7.3). Catalysed by pantetheine-phosphate adenylyltransferase: coaD (DAMO_1389).
5. Dephospho-CoA => CoA. ATP + Dephospho-CoA <=> ADP + CoA (R00130, EC 2.7.1.24). Catalysed by dephospho-CoA kinase: coaE (DAMO_2252).

Reaction sequence 5:
1. Pimeloyl-[acyl-carrier protein] => 8-Amino-7-oxononanoate. Pimeloyl-[acyl-carrier protein] + L-Alanine <=> 8-Amino-7-oxononanoate + Acyl-carrier protein + CO2 (R10124, EC 2.3.1.47). Catalysed by 8-amino-7-oxononanoate synthase: DAMO_3069.
2. New starting compound: Pimeloyl-CoA => 8-Amino-7-oxononanoate. Pimeloyl-CoA + L-Alanine <=> 8-Amino-7-oxononanoate + CoA + CO2 (R03210, EC 2.3.1.47). Catalysed by 8-amino-7-oxononanoate synthase: DAMO_3069.
3. 8-Amino-7-oxononanoate => 7,8-Diaminononanoate. S-Adenosyl-L-methionine + 8-Amino-7-oxononanoate <=> S-Adenosyl-4-methylthio-2-oxobutanoate + 7,8-Diaminononanoate (R03231, EC 2.6.1.62). Catalysed by adenosylmethionine---8-amino-7-oxononanoate aminotransferase: bioA (DAMO_0475).
4. 7,8-Diaminononanoate => Dethiobiotin. ATP + 7,8-Diaminononanoate + CO2 <=> ADP + Orthophosphate + Dethiobiotin (R03182, EC 6.3.3.3). Catalysed by dethiobiotin synthetase: bioD (DAMO_0476).
5. Dethiobiotin => Biotin. Dethiobiotin + Sulfur donor + 2 S-Adenosyl-L-methionine + 2 e- + 2 H+ <=> Biotin + 2 L-Methionine + 2 5'-Deoxyadenosine (R01078, EC 2.8.1.6). Catalysed by biotin synthase: DAMO_0474.

Reaction sequence 6:
1. IMP => N6-(1,2-Dicarboxyethyl)-AMP. GTP + IMP + L-Aspartate <=> GDP + Orthophosphate + N6-(1,2-Dicarboxyethyl)-AMP (R01135, EC 6.3.4.4). Catalysed by adenylosuccinate synthase: purA (DAMO_3102).
2. N6-(1,2-Dicarboxyethyl)-AMP => AMP. N6-(1,2-Dicarboxyethyl)-AMP <=> Fumarate + AMP (R01083, EC 4.3.2.2). Catalysed by adenylosuccinate lyase: purB (DAMO_0583).
3. AMP => ADP. ATP + AMP <=> 2 ADP (R00127, EC 2.7.4.3). Catalysed by adenylate kinase: adk (DAMO_0560).
4. ADP => ATP. ATP + NDP <=> ADP + Nucleoside triphosphate (R00331, EC 2.7.4.6). Catalysed by nucleoside-diphosphate kinase: ndk.

Reaction sequence 7:
1. Octanoyl-[acp] => [Lipoyl-carrier protein E2]-N6-octanoyl-L-lysine. Octanoyl-[acp] + Lipoyl-carrier protein E2 <=> [Lipoyl-carrier protein E2]-N6-octanoyl-L-lysine + Acyl-carrier protein (R12427, EC 2.3.1.181). Catalysed by lipoyl(octanoyl) transferase: lipB (DAMO_1594).
2. [Lipoyl-carrier protein E2]-N6-octanoyl-L-lysine => Enzyme N6-(dihydrolipoyl)lysine. [Lipoyl-carrier protein E2]-N6-octanoyl-L-lysine + [Fe-S] cluster scaffold protein carrying a [4Fe-4S]2+ cluster + 2 S-Adenosyl-L-methionine + 2 Reduced [2Fe-2S] ferredoxin + 8 H+ <=> Enzyme N6-(dihydrolipoyl)lysine + [Fe-S] cluster scaffold protein + 2 Hydrogen sulfide + 4 Fe2+ + 2 L-Methionine + 2 5'-Deoxyadenosine + 2 Oxidized [2Fe-2S] ferredoxin (R12423, EC 2.8.1.8). Catalysed by lipoyl synthase: lipA (DAMO_1599).
3. From the substrate of step 1: Octanoyl-[acp] => [Glycine cleavage system H]-N6-octanoyl-L-lysine. Octanoyl-[acp] + Glycine cleavage system H <=> [Glycine cleavage system H]-N6-octanoyl-L-lysine + Acyl-carrier protein (R12428, EC 2.3.1.181). Catalysed by lipoyl(octanoyl) transferase: lipB; lipoyl(octanoyl) transferase: DAMO_1193.
4. [Glycine cleavage system H]-N6-octanoyl-L-lysine => Dihydrolipoylprotein. [Glycine cleavage system H]-N6-octanoyl-L-lysine + [Fe-S] cluster scaffold protein carrying a [4Fe-4S]2+ cluster + 2 S-Adenosyl-L-methionine + 2 Reduced [2Fe-2S] ferredoxin + 8 H+ <=> Dihydrolipoylprotein + [Fe-S] cluster scaffold protein + 2 Hydrogen sulfide + 4 Fe2+ + 2 L-Methionine + 2 5'-Deoxyadenosine + 2 Oxidized [2Fe-2S] ferredoxin (R12424, EC 2.8.1.8). Catalysed by lipoyl synthase: lipA.

Reaction sequence 8:
1. Siroheme => 12,18-Didecarboxysiroheme. Siroheme <=> 12,18-Didecarboxysiroheme + 2 CO2 (R12000, EC 4.1.1.111). Catalysed by siroheme decarboxylase: Putative transcriptional regulator (DAMO_2409).
2. 12,18-Didecarboxysiroheme <=> Fe-coproporphyrin III (R12001). Catalysed by Fe-coproporphyrin III synthase: DAMO_2413.
3. Fe-coproporphyrin III => Heme. Fe-coproporphyrin III + 2 S-Adenosyl-L-methionine <=> Heme + 2 CO2 + 2 5'-Deoxyadenosine + 2 L-Methionine (R12002, EC 1.3.98.6). Catalysed by AdoMet-dependent heme synthase: DAMO_0982.

Reaction sequence 9 (genes listed for only part of it):
1. GTP => 2,5-Diamino-6-(5-phospho-D-ribosylamino)pyrimidin-4(3H)-one. GTP + 4 H2O <=> Formate + 2,5-Diamino-6-(5-phospho-D-ribosylamino)pyrimidin-4(3H)-one + 2 Orthophosphate (R00425, EC 3.5.4.25). Catalysed by 3,4-dihydroxy 2-butanone 4-phosphate synthase / GTP cyclohydrolase II: ribBA (DAMO_1428).
2. 2,5-Diamino-6-(5-phospho-D-ribosylamino)pyrimidin-4(3H)-one => 5-Amino-6-(5'-phosphoribosylamino)uracil. 2,5-Diamino-6-(5-phospho-D-ribosylamino)pyrimidin-4(3H)-one + H2O <=> 5-Amino-6-(5'-phosphoribosylamino)uracil + Ammonia (R03459, EC 3.5.4.26). Catalysed by diaminohydroxyphosphoribosylaminopyrimidine deaminase / 5-amino-6-(5-phosphoribosylamino)uracil reductase: ribD (DAMO_1426).
3. 5-Amino-6-(5'-phosphoribosylamino)uracil => 5-Amino-6-(5'-phospho-D-ribitylamino)uracil. 5-Amino-6-(5'-phospho-D-ribitylamino)uracil + NADP+ <=> 5-Amino-6-(5'-phosphoribosylamino)uracil + NADPH + H+ (R03458, EC 1.1.1.193). Catalysed by diaminohydroxyphosphoribosylaminopyrimidine deaminase / 5-amino-6-(5-phosphoribosylamino)uracil reductase: ribD.
4. 5-Amino-6-(5'-phospho-D-ribitylamino)uracil => 5-Amino-6-(1-D-ribitylamino)uracil. Reaction R07280. No gene is listed for this step.
5. New starting compound: D-Ribulose 5-phosphate => L-3,4-Dihydroxybutan-2-one 4-phosphate. D-Ribulose 5-phosphate <=> L-3,4-Dihydroxybutan-2-one 4-phosphate + Formate (R07281, EC 4.1.99.12). Catalysed by 3,4-dihydroxy 2-butanone 4-phosphate synthase / GTP cyclohydrolase II: ribBA.
6. 5-Amino-6-(1-D-ribitylamino)uracil + L-3,4-Dihydroxybutan-2-one 4-phosphate => 6,7-Dimethyl-8-(D-ribityl)lumazine. 5-Amino-6-(1-D-ribitylamino)uracil + L-3,4-Dihydroxybutan-2-one 4-phosphate <=> 6,7-Dimethyl-8-(D-ribityl)lumazine + 2 H2O + Orthophosphate (R04457, EC 2.5.1.78). Catalysed by 6,7-dimethyl-8-ribityllumazine synthase: ribH (DAMO_1429).
7. 6,7-Dimethyl-8-(D-ribityl)lumazine => Riboflavin. 2 6,7-Dimethyl-8-(D-ribityl)lumazine <=> Riboflavin + 5-Amino-6-(1-D-ribitylamino)uracil (R00066, EC 2.5.1.9). Catalysed by riboflavin synthase: ribC (DAMO_1427).
8. Riboflavin => FMN. ATP + Riboflavin <=> ADP + FMN (R00549, EC 2.7.1.26). Catalysed by riboflavin kinase / FMN adenylyltransferase: DAMO_0579.
9. FMN => FAD. ATP + FMN <=> Diphosphate + FAD (R00161, EC 2.7.7.2). Catalysed by riboflavin kinase / FMN adenylyltransferase: DAMO_0579.

Reaction sequence 10 (genes listed for only part of it):
1. L-Glutamyl-tRNA(Glu) => (S)-4-Amino-5-oxopentanoate. Reaction R04109 (hemA), as in step 2 of reaction sequence 1.
2. (S)-4-Amino-5-oxopentanoate => 5-Aminolevulinate. Reaction R02272 (hemL), as in step 3 of reaction sequence 1.
3. 5-Aminolevulinate => Porphobilinogen. Reaction R00036 (hemB), as in step 4 of reaction sequence 1.
4. Porphobilinogen => Hydroxymethylbilane. Reaction R00084 (hemC), as in step 5 of reaction sequence 1.
5. Hydroxymethylbilane => Uroporphyrinogen III. Reaction R03165 (DAMO_1081), as in step 6 of reaction sequence 1.
6. Uroporphyrinogen III => Coproporphyrinogen III. Reaction R03197 (DAMO_3033), as in step 7 of reaction sequence 1.
7. Coproporphyrinogen III => Coproporphyrin III. Coproporphyrinogen III + 3 Oxygen <=> Coproporphyrin III + 3 Hydrogen peroxide (R04178, EC 1.3.3.15). Catalysed by protoporphyrinogen/coproporphyrinogen III oxidase: DAMO_3035.
8. Coproporphyrin III => Fe-coproporphyrin III. Fe-coproporphyrin III + 2 H+ <=> Coproporphyrin III + Fe2+ (R11329, EC 4.99.1.9). Catalysed by protoporphyrin/coproporphyrin ferrochelatase: DAMO_3034.
9. Fe-coproporphyrin III => Heme. Reaction R11522. No gene is listed for this step.

Reaction sequence 11 (genes listed for only part of it):
1. Sulfur-carrier protein => Adenylyl-[sulfur-carrier protein]. Reaction R07459. No gene is listed for this step.
2. Adenylyl-[sulfur-carrier protein] => Thiocarboxy-[sulfur-carrier protein]. [Enzyme]-S-sulfanylcysteine + Adenylyl-[sulfur-carrier protein] + Reduced acceptor <=> AMP + Thiocarboxy-[sulfur-carrier protein] + [Enzyme]-cysteine + Acceptor (R07461, EC 2.8.1.4). Catalysed by tRNA uracil 4-sulfurtransferase: thiI (DAMO_2787).
3. New starting compound: Glycine => Iminoglycine. Glycine + Oxygen <=> Iminoglycine + Hydrogen peroxide (R07463, EC 1.4.3.19). Catalysed by glycine oxidase: DAMO_1161.
4. 1-Deoxy-D-xylulose 5-phosphate + Iminoglycine + Thiocarboxy-[sulfur-carrier protein] => 2-[(2R,5Z)-2-Carboxy-4-methylthiazol-5(2H)-ylidene]ethyl phosphate. 1-Deoxy-D-xylulose 5-phosphate + Iminoglycine + Thiocarboxy-[sulfur-carrier protein] <=> 2-[(2R,5Z)-2-Carboxy-4-methylthiazol-5(2H)-ylidene]ethyl phosphate + Sulfur-carrier protein + 2 H2O (R10247, EC 2.8.1.10). Catalysed by thiazole synthase: thiG (DAMO_2565).
5. 2-[(2R,5Z)-2-Carboxy-4-methylthiazol-5(2H)-ylidene]ethyl phosphate => 2-(2-Carboxy-4-methylthiazol-5-yl)ethyl phosphate. Reaction R09977. No gene is listed for this step.
6. New starting compound: Aminoimidazole ribotide => 4-Amino-2-methyl-5-(phosphooxymethyl)pyrimidine. Aminoimidazole ribotide + S-Adenosyl-L-methionine <=> 4-Amino-2-methyl-5-(phosphooxymethyl)pyrimidine + 5'-Deoxyadenosine + L-Methionine + Formate + CO (R03472, EC 4.1.99.17). Catalysed by phosphomethylpyrimidine synthase: thiC (DAMO_1575).
7. 4-Amino-2-methyl-5-(phosphooxymethyl)pyrimidine => 4-Amino-5-hydroxymethyl-2-methylpyrimidine diphosphate. ATP + 4-Amino-2-methyl-5-(phosphooxymethyl)pyrimidine <=> ADP + 4-Amino-5-hydroxymethyl-2-methylpyrimidine diphosphate (R04509, EC 2.7.4.7). Catalysed by hydroxymethylpyrimidine/phosphomethylpyrimidine kinase: thiD (DAMO_0715).
8. 4-Amino-5-hydroxymethyl-2-methylpyrimidine diphosphate + 2-(2-Carboxy-4-methylthiazol-5-yl)ethyl phosphate => Thiamin monophosphate. 4-Amino-5-hydroxymethyl-2-methylpyrimidine diphosphate + 2-(2-Carboxy-4-methylthiazol-5-yl)ethyl phosphate <=> Thiamin monophosphate + Diphosphate + CO2 (R10712, EC 2.5.1.3). Catalysed by thiamine-phosphate pyrophosphorylase: thiE (DAMO_1399), DAMO_2564.
9. Thiamin monophosphate => Thiamin diphosphate. ATP + Thiamin monophosphate <=> ADP + Thiamin diphosphate (R00617, EC 2.7.4.16). Catalysed by thiamine-monophosphate kinase: DAMO_2184.

Reaction sequence 12:
1. L-Glutamine => Carbamoyl phosphate. 2 ATP + L-Glutamine + HCO3- + H2O <=> 2 ADP + Orthophosphate + L-Glutamate + Carbamoyl phosphate (R00575, EC 6.3.5.5). Catalysed by carbamoyl-phosphate synthase large subunit: carB (DAMO_2142); carbamoyl-phosphate synthase small subunit: carA (DAMO_2140).
2. Carbamoyl phosphate => N-Carbamoyl-L-aspartate. Carbamoyl phosphate + L-Aspartate <=> Orthophosphate + N-Carbamoyl-L-aspartate (R01397, EC 2.1.3.2). Catalysed by aspartate carbamoyltransferase catalytic subunit: pyrB (DAMO_2138).
3. N-Carbamoyl-L-aspartate => (S)-Dihydroorotate. (S)-Dihydroorotate + H2O <=> N-Carbamoyl-L-aspartate (R01993, EC 3.5.2.3). Catalysed by dihydroorotase: pyrC (DAMO_2139).
4. (S)-Dihydroorotate => Orotate. (S)-Dihydroorotate + NAD+ <=> Orotate + H+ + NADH (R01869, EC 1.3.1.14). Catalysed by dihydroorotate dehydrogenase electron transfer subunit: DAMO_2143; dihydroorotate dehydrogenase (NAD+) catalytic subunit: pyrD (DAMO_2146).
5. Orotate + 5-Phospho-alpha-D-ribose 1-diphosphate => Orotidine 5'-phosphate. Orotidine 5'-phosphate + Diphosphate <=> Orotate + 5-Phospho-alpha-D-ribose 1-diphosphate (R01870, EC 2.4.2.10). Catalysed by orotate phosphoribosyltransferase: pyrE (DAMO_0442), DAMO_2646.
6. Orotidine 5'-phosphate => UMP. Orotidine 5'-phosphate <=> UMP + CO2 (R00965, EC 4.1.1.23). Catalysed by orotidine-5'-phosphate decarboxylase: pyrF (DAMO_2553), pyrF (DAMO_2833).

Reaction sequence 13 (genes listed for only part of it):
1. Cob(II)yrinate a,c diamide => Adenosyl cobyrinate a,c diamide. 2 ATP + 2 Cob(II)yrinate a,c diamide + [Reduced NADPH---hemoprotein reductase] <=> 2 Triphosphate + 2 Adenosyl cobyrinate a,c diamide + [Oxidized NADPH---hemoprotein reductase] (R12184, EC 2.5.1.17). Catalysed by cob(I)alamin adenosyltransferase: DAMO_2863.
2. Adenosyl cobyrinate a,c diamide => Adenosyl cobyrinate hexaamide. Reaction R05225. No gene is listed for this step.
3. Adenosyl cobyrinate hexaamide => Adenosyl cobinamide. Reaction R07302. No gene is listed for this step.
4. Adenosyl cobinamide => Adenosyl cobinamide phosphate. Adenosyl cobinamide + ATP <=> Adenosyl cobinamide phosphate + ADP (R05221, EC 2.7.1.156). Catalysed by adenosylcobinamide kinase / adenosylcobinamide-phosphate guanylyltransferase: cobU (DAMO_2088). Alternatively: Adenosyl cobinamide + GTP <=> Adenosyl cobinamide phosphate + GDP (R06558, EC 2.7.1.156). Catalysed by adenosylcobinamide kinase / adenosylcobinamide-phosphate guanylyltransferase: cobU.
5. Adenosyl cobinamide phosphate => Adenosine-GDP-cobinamide. Adenosyl cobinamide phosphate + GTP <=> Adenosine-GDP-cobinamide + Diphosphate (R05222, EC 2.7.7.62). Catalysed by adenosylcobinamide kinase / adenosylcobinamide-phosphate guanylyltransferase: cobU.
6. New starting compound: Dimethylbenzimidazole => N1-(5-Phospho-alpha-D-ribosyl)-5,6-dimethylbenzimidazole. Nicotinate D-ribonucleotide + Dimethylbenzimidazole <=> Nicotinate + N1-(5-Phospho-alpha-D-ribosyl)-5,6-dimethylbenzimidazole + H+ (R04148, EC 2.4.2.21). Catalysed by nicotinate-nucleotide--dimethylbenzimidazole phosphoribosyltransferase: DAMO_2087.
7. N1-(5-Phospho-alpha-D-ribosyl)-5,6-dimethylbenzimidazole => alpha-Ribazole. Reaction R04594. No gene is listed for this step.
8. Adenosine-GDP-cobinamide + alpha-Ribazole => Cobamide coenzyme. Cobamide coenzyme + GMP <=> Adenosine-GDP-cobinamide + alpha-Ribazole (R05223, EC 2.7.8.26). Catalysed by adenosylcobinamide-GDP ribazoletransferase: DAMO_2086.

Reaction sequence 14 (genes listed for only part of it):
1. Malonyl-[acyl-carrier protein] => Malonyl-[acp] methyl ester. Reaction R09543. No gene is listed for this step.
2. Malonyl-[acp] methyl ester => 3-Ketoglutaryl-[acp] methyl ester. Malonyl-[acp] methyl ester + Malonyl-[acyl-carrier protein] <=> 3-Ketoglutaryl-[acp] methyl ester + CO2 + Acyl-carrier protein (R10115, EC 2.3.1.179). Catalysed by 3-oxoacyl-[acyl-carrier-protein] synthase II: fabF (DAMO_1433).
3. 3-Ketoglutaryl-[acp] methyl ester => 3-Hydroxyglutaryl-[acp] methyl ester. 3-Ketoglutaryl-[acp] methyl ester + NADPH + H+ <=> 3-Hydroxyglutaryl-[acp] methyl ester + NADP+ (R10116, EC 1.1.1.100). Catalysed by 3-oxoacyl-[acyl-carrier protein] reductase: fabG (DAMO_0473), DAMO_0934, fabG (DAMO_1435).
4. 3-Hydroxyglutaryl-[acp] methyl ester => Enoylglutaryl-[acp] methyl ester. 3-Hydroxyglutaryl-[acp] methyl ester <=> Enoylglutaryl-[acp] methyl ester + H2O (R10117, EC 4.2.1.59). Catalysed by 3-hydroxyacyl-[acyl-carrier-protein] dehydratase: fabZ (DAMO_1650).
5. Enoylglutaryl-[acp] methyl ester => Glutaryl-[acp] methyl ester. Reaction R10118. No gene is listed for this step.
6. Glutaryl-[acp] methyl ester => 3-Ketopimeloyl-[acp] methyl ester. Glutaryl-[acp] methyl ester + Malonyl-[acyl-carrier protein] <=> 3-Ketopimeloyl-[acp] methyl ester + CO2 + Acyl-carrier protein (R10119, EC 2.3.1.179). Catalysed by 3-oxoacyl-[acyl-carrier-protein] synthase II: fabF.
7. 3-Ketopimeloyl-[acp] methyl ester => 3-Hydroxypimeloyl-[acp] methyl ester. 3-Ketopimeloyl-[acp] methyl ester + NADPH + H+ <=> 3-Hydroxypimeloyl-[acp] methyl ester + NADP+ (R10120, EC 1.1.1.100). Catalysed by 3-oxoacyl-[acyl-carrier protein] reductase: fabG, DAMO_0934.
8. 3-Hydroxypimeloyl-[acp] methyl ester => Enoylpimeloyl-[acp] methyl ester. 3-Hydroxypimeloyl-[acp] methyl ester <=> Enoylpimeloyl-[acp] methyl ester + H2O (R10121, EC 4.2.1.59). Catalysed by 3-hydroxyacyl-[acyl-carrier-protein] dehydratase: fabZ.
9. Enoylpimeloyl-[acp] methyl ester => Pimeloyl-[acyl-carrier protein] methyl ester. Reaction R10122. No gene is listed for this step.
10. Pimeloyl-[acyl-carrier protein] methyl ester => Pimeloyl-[acyl-carrier protein]. Reaction R09725. No gene is listed for this step.

Reaction sequence 15 (genes listed for only part of it):
1. Chorismate => 3-[(1-Carboxyvinyl)oxy]benzoate. Chorismate <=> 3-[(1-Carboxyvinyl)oxy]benzoate + H2O (R10666, EC 4.2.1.151). Catalysed by chorismate dehydratase: DAMO_2574.
2. 3-[(1-Carboxyvinyl)oxy]benzoate => 6-Amino-6-deoxyfutalosine. S-Adenosyl-L-methionine + 3-[(1-Carboxyvinyl)oxy]benzoate + H2O <=> 6-Amino-6-deoxyfutalosine + L-Methionine + HCO3- (R10667, EC 2.5.1.120). Catalysed by aminodeoxyfutalosine synthase: DAMO_1584.
3. 6-Amino-6-deoxyfutalosine => Futalosine. 6-Amino-6-deoxyfutalosine + H2O <=> Futalosine + Ammonia (R10695, EC 3.5.4.40). Catalysed by aminodeoxyfutalosine deaminase: DAMO_2575.
4. Futalosine => Dehypoxanthine futalosine. Reaction R08587. No gene is listed for this step.
5. Dehypoxanthine futalosine => Cyclic dehypoxanthine futalosine. Dehypoxanthine futalosine + S-Adenosyl-L-methionine <=> Cyclic dehypoxanthine futalosine + 5'-Deoxyadenosine + L-Methionine (R08588, EC 1.21.98.1). Catalysed by cyclic dehypoxanthinyl futalosine synthase: ThiH (DAMO_1578).
6. Cyclic dehypoxanthine futalosine => 1,4-Dihydroxy-6-naphthoate. Cyclic dehypoxanthine futalosine <=> 1,4-Dihydroxy-6-naphthoate + Glycerone (R08589, EC 4.1.99.29). Catalysed by 5,8-dihydroxy-2-naphthoate synthase: DAMO_2122.

Reaction sequence 16 (genes listed for only part of it):
1. L-Valine <=> 3-Methyl-2-oxobutanoic acid. L-Valine + 2-Oxoglutarate <=> 3-Methyl-2-oxobutanoic acid + L-Glutamate (R01214, EC 2.6.1.42). Catalysed by branched-chain amino acid aminotransferase: DAMO_2145, ilvE (DAMO_2785).
2. 3-Methyl-2-oxobutanoic acid => 2-Dehydropantoate. 5,10-Methylenetetrahydrofolate + 3-Methyl-2-oxobutanoic acid + H2O <=> Tetrahydrofolate + 2-Dehydropantoate (R01226, EC 2.1.2.11). Catalysed by 3-methyl-2-oxobutanoate hydroxymethyltransferase: panB (DAMO_2310).
3. 2-Dehydropantoate => (R)-Pantoate. (R)-Pantoate + NADP+ <=> 2-Dehydropantoate + NADPH + H+ (R02472, EC 1.1.1.169). Catalysed by 2-dehydropantoate 2-reductase: DAMO_3119.
4. New starting compound: L-Aspartate => beta-Alanine. Reaction R00489. No gene is listed for this step.
5. (R)-Pantoate + beta-Alanine => Pantothenate. ATP + (R)-Pantoate + beta-Alanine <=> AMP + Diphosphate + Pantothenate (R02473, EC 6.3.2.1). Catalysed by pantoate--beta-alanine ligase: panC (DAMO_2309).

Reaction sequence 17 (genes listed for only part of it):
1. GTP => (8S)-3',8-Cyclo-7,8-dihydroguanosine 5'-triphosphate. GTP + S-Adenosyl-L-methionine + Reduced acceptor <=> (8S)-3',8-Cyclo-7,8-dihydroguanosine 5'-triphosphate + 5'-Deoxyadenosine + L-Methionine + Acceptor (R09394, EC 4.1.99.22). Catalysed by GTP 3',8-cyclase: moaA (DAMO_2375).
2. (8S)-3',8-Cyclo-7,8-dihydroguanosine 5'-triphosphate => Precursor Z. (8S)-3',8-Cyclo-7,8-dihydroguanosine 5'-triphosphate + H2O <=> Precursor Z + Diphosphate (R11372, EC 4.6.1.17). Catalysed by cyclic pyranopterin monophosphate synthase: moaC (DAMO_1147).
3. Precursor Z => Molybdopterin. Precursor Z + 2 Thiocarboxy-[sulfur-carrier protein] <=> Molybdopterin + 2 Sulfur-carrier protein (R09395, EC 2.8.1.12). Catalysed by molybdopterin synthase catalytic subunit: moaE (DAMO_1226).
4. Molybdopterin => Adenylated molybdopterin. ATP + Molybdopterin <=> Diphosphate + Adenylated molybdopterin (R09726, EC 2.7.7.75). Catalysed by molybdopterin adenylyltransferase: moaB (DAMO_0691).
5. Adenylated molybdopterin => Molybdoenzyme molybdenum cofactor. Reaction R09735. No gene is listed for this step.

Reaction sequence 18 (genes listed for only part of it):
1. D-Glyceraldehyde 3-phosphate => (5-Formylfuran-3-yl)methyl phosphate. (5-Formylfuran-3-yl)methyl phosphate + Orthophosphate + 2 H2O <=> 2 D-Glyceraldehyde 3-phosphate (R10935, EC 4.2.3.153). Catalysed by (5-formylfuran-3-yl)methyl phosphate synthase: DAMO_2674.
2. (5-Formylfuran-3-yl)methyl phosphate => [5-(Aminomethyl)furan-3-yl]methyl phosphate. Reaction R11038. No gene is listed for this step.
3. [5-(Aminomethyl)furan-3-yl]methyl phosphate => [5-(Aminomethyl)furan-3-yl]methyl diphosphate. [5-(Aminomethyl)furan-3-yl]methyl phosphate + ATP <=> [5-(Aminomethyl)furan-3-yl]methyl diphosphate + ADP (R11039, EC 2.7.4.31). Catalysed by 5-(aminomethyl)-3-furanmethanol phosphate kinase: DAMO_2673.
4. New starting compound: L-Tyrosine => Tyramine. Reaction R00736. No gene is listed for this step.
5. Tyramine => gamma-Glutamyltyramine. ATP + Tyramine + L-Glutamate <=> ADP + Orthophosphate + gamma-Glutamyltyramine (R10902, EC 6.3.4.24). Catalysed by tyramine---L-glutamate ligase: DAMO_2657.
6. [5-(Aminomethyl)furan-3-yl]methyl diphosphate + gamma-Glutamyltyramine => (4-{4-[2-(gamma-L-Glutamylamino)ethyl]phenoxymethyl}furan-2-yl)methanamine. [5-(Aminomethyl)furan-3-yl]methyl diphosphate + gamma-Glutamyltyramine <=> (4-{4-[2-(gamma-L-Glutamylamino)ethyl]phenoxymethyl}furan-2-yl)methanamine + Diphosphate (R11040, EC 2.5.1.131). Catalysed by (4-(4-[2-(gamma-L-glutamylamino)ethyl]phenoxymethyl)furan-2-yl)methanamine synthase: DAMO_2658.

Reaction sequence 19 (genes listed for only part of it):
1. Tetrahydrofolate => 5,10-Methylenetetrahydrofolate. 5,10-Methylenetetrahydrofolate + Glycine + H2O <=> Tetrahydrofolate + L-Serine (R00945, EC 2.1.2.1). Catalysed by glycine hydroxymethyltransferase: glyA (DAMO_1077).
2. 5,10-Methylenetetrahydrofolate <=> 5,10-Methenyltetrahydrofolate. 5,10-Methylenetetrahydrofolate + NADP+ <=> 5,10-Methenyltetrahydrofolate + NADPH (R01220, EC 1.5.1.5). Catalysed by methylenetetrahydrofolate dehydrogenase (NADP+) / methenyltetrahydrofolate cyclohydrolase: folD (DAMO_1852).
3. 5,10-Methenyltetrahydrofolate <=> 10-Formyltetrahydrofolate. 5,10-Methenyltetrahydrofolate + H2O <=> 10-Formyltetrahydrofolate + H+ (R01655, EC 3.5.4.9). Catalysed by methylenetetrahydrofolate dehydrogenase (NADP+) / methenyltetrahydrofolate cyclohydrolase: folD.
4. 10-Formyltetrahydrofolate => Tetrahydrofolate. Reaction R00943. No gene is listed for this step.

Further reactions:
Uroporphyrinogen III => Precorrin 2. 2 S-Adenosyl-L-methionine + Uroporphyrinogen III <=> 2 S-Adenosyl-L-homocysteine + Precorrin 2 (R03194, EC 2.1.1.107). Catalysed by uroporphyrinogen III methyltransferase / synthase: DAMO_1081.
1,4-Dihydroxy-2-naphthoyl-CoA => 1,4-Dihydroxy-2-naphthoate. 1,4-Dihydroxy-2-naphthoyl-CoA + H2O <=> 1,4-Dihydroxy-2-naphthoate + CoA (R07262, EC 3.1.2.28). Catalysed by 1,4-dihydroxy-2-naphthoyl-CoA hydrolase: yuxO (DAMO_2037).
Demethylmenaquinol => Menaquinol. Demethylmenaquinol + S-Adenosyl-L-methionine <=> Menaquinol + S-Adenosyl-L-homocysteine (R09736, EC 2.1.1.163). Catalysed by demethylmenaquinone methyltransferase / 2-methoxy-6-polyprenyl-1,4-benzoquinol methylase: ubiE (DAMO_0897).
4-Hydroxybenzoate + all-trans-Polyprenyl diphosphate => 4-Hydroxy-3-polyprenylbenzoate. all-trans-Polyprenyl diphosphate + 4-Hydroxybenzoate <=> 4-Hydroxy-3-polyprenylbenzoate + Diphosphate (R05000, EC 2.5.1.39). Catalysed by 4-hydroxybenzoate polyprenyltransferase: DAMO_0898.
4-Hydroxy-3-polyprenylbenzoate => 2-Polyprenylphenol. 2-Polyprenylphenol + CO2 <=> 4-Hydroxy-3-polyprenylbenzoate (R04985, EC 4.1.1.98). Catalysed by 4-hydroxy-3-polyprenylbenzoate decarboxylase: DAMO_2682; flavin prenyltransferase: yclB (DAMO_1091).
2-Methoxy-6-all-trans-polyprenyl-1,4-benzoquinol => 5-Methoxy-2-methyl-3-(all-trans-polyprenyl)benzene-1,4-diol. S-Adenosyl-L-methionine + 2-Methoxy-6-all-trans-polyprenyl-1,4-benzoquinol <=> S-Adenosyl-L-homocysteine + 5-Methoxy-2-methyl-3-(all-trans-polyprenyl)benzene-1,4-diol (R09737, EC 2.1.1.201). Catalysed by demethylmenaquinone methyltransferase / 2-methoxy-6-polyprenyl-1,4-benzoquinol methylase: ubiE.
6-(Hydroxymethyl)-7,8-dihydropterin => Dihydropteroate. 6-(Hydroxymethyl)-7,8-dihydropterin + 4-Aminobenzoate <=> Dihydropteroate + H2O (R03066, EC 2.5.1.15). Catalysed by dihydropteroate synthase: folP (DAMO_1564).
6-Hydroxymethyl-7,8-dihydropterin diphosphate => Dihydropteroate. 6-Hydroxymethyl-7,8-dihydropterin diphosphate + 4-Aminobenzoate <=> Diphosphate + Dihydropteroate (R03067, EC 2.5.1.15). Catalysed by dihydropteroate synthase: folP.
Dihydropteroate => Dihydrofolate. ATP + Dihydropteroate + L-Glutamate <=> ADP + Orthophosphate + Dihydrofolate (R02237, EC 6.3.2.12, 6.3.2.17). Catalysed by dihydrofolate synthase / folylpolyglutamate synthase: folC (DAMO_1989).
D-Glucose 1-phosphate => UDP-glucose. UTP + D-Glucose 1-phosphate <=> Diphosphate + UDP-glucose (R00289, EC 2.7.7.9). Catalysed by UTP--glucose-1-phosphate uridylyltransferase: galU (DAMO_2625).
UDP-glucose => UDP-glucuronate. UDP-glucose + H2O + 2 NAD+ <=> UDP-glucuronate + 2 NADH + 2 H+ (R00286, EC 1.1.1.22). Catalysed by UDPglucose 6-dehydrogenase: rkpK (DAMO_0090).
O-Phospho-4-hydroxy-L-threonine => 2-Amino-3-oxo-4-phosphonooxybutyrate. O-Phospho-4-hydroxy-L-threonine + NAD+ <=> 2-Amino-3-oxo-4-phosphonooxybutyrate + NADH + H+ (R05681, EC 1.1.1.262). Catalysed by 4-hydroxythreonine-4-phosphate dehydrogenase: pdxA (DAMO_2367).
2-Amino-3-oxo-4-phosphonooxybutyrate => 3-Amino-2-oxopropyl phosphate. 2-Amino-3-oxo-4-phosphonooxybutyrate <=> 3-Amino-2-oxopropyl phosphate + CO2 (R07406, EC 1.1.1.262). Catalysed by 4-hydroxythreonine-4-phosphate dehydrogenase: pdxA.
3-Amino-2-oxopropyl phosphate => Pyridoxine phosphate. 3-Amino-2-oxopropyl phosphate + 1-Deoxy-D-xylulose 5-phosphate <=> Pyridoxine phosphate + Orthophosphate + 2 H2O (R05838, EC 2.6.99.2). Catalysed by pyridoxine 5-phosphate synthase: pdxJ (DAMO_1558).
(2R)-O-Phospho-3-sulfolactate => (2R)-3-Sulfolactate. (2R)-O-Phospho-3-sulfolactate + H2O <=> (2R)-3-Sulfolactate + Orthophosphate (R05789, EC 3.1.3.71). Catalysed by 2-phosphosulfolactate phosphatase: comB (DAMO_0949).
3-Aminopropanal => beta-Alanine. 3-Aminopropanal + NAD+ + H2O <=> beta-Alanine + NADH + H+ (R00904, EC 1.2.1.3). Catalysed by aldehyde dehydrogenase (NAD+): ycbD (DAMO_0152).
8-Amino-7-(carboxyamino)nonanoate => Dethiobiotin. 8-Amino-7-(carboxyamino)nonanoate + ATP <=> Dethiobiotin + ADP + Orthophosphate (R12934, EC 6.3.3.3). Catalysed by dethiobiotin synthetase: bioD.
Chorismate => 4-Amino-4-deoxychorismate. Chorismate + L-Glutamine <=> 4-Amino-4-deoxychorismate + L-Glutamate (R01716, EC 2.6.1.85). Catalysed by para-aminobenzoate synthetase component I: DAMO_2144.
Heme => Heme O. Heme + H2O + trans,trans-Farnesyl diphosphate <=> Heme O + Diphosphate (R07411, EC 2.5.1.141). Catalysed by heme o synthase: ctaB (DAMO_1659).
Heme O => Heme A. Heme O + H2O + 2 Acceptor <=> Heme A + 2 Reduced acceptor (R07412, EC 1.17.99.9). Catalysed by heme a synthase: DAMO_1660.
GTP => 7,8-Dihydroneopterin 3'-triphosphate. GTP + H2O <=> 7,8-Dihydroneopterin 3'-triphosphate + Formate (R00424, EC 3.5.4.16). Catalysed by GTP cyclohydrolase IA: folE (DAMO_0692).
4-Methyl-5-(2-phosphooxyethyl)thiazole + 4-Amino-5-hydroxymethyl-2-methylpyrimidine diphosphate => Thiamin monophosphate. 4-Amino-5-hydroxymethyl-2-methylpyrimidine diphosphate + 4-Methyl-5-(2-phosphooxyethyl)thiazole <=> Diphosphate + Thiamin monophosphate (R03223, EC 2.5.1.3). Catalysed by thiamine-phosphate pyrophosphorylase: thiE, DAMO_2564.
NAD+ => NADP+. ATP + NAD+ <=> ADP + NADP+ (R00104, EC 2.7.1.23). Catalysed by NAD+ kinase: DAMO_0325.
6-Hydroxymethyl-7,8-dihydropterin diphosphate => N-[(7,8-Dihydropterin-6-yl)methyl]-4-(beta-D-ribofuranosyl)aniline 5'-phosphate. 6-Hydroxymethyl-7,8-dihydropterin diphosphate + 4-(beta-D-Ribofuranosyl)aniline 5'-phosphate <=> N-[(7,8-Dihydropterin-6-yl)methyl]-4-(beta-D-ribofuranosyl)aniline 5'-phosphate + Diphosphate (R10339, EC 2.5.1.105). Catalysed by 7,8-dihydropterin-6-yl-methyl-4-(beta-D-ribofuranosyl)aminobenzene 5'-phosphate synthase: DAMO_1944.
Tetrahydrofolate <=> THF-L-glutamate. ATP + Tetrahydrofolate + L-Glutamate <=> ADP + Orthophosphate + THF-L-glutamate (R00942, EC 6.3.2.17). Catalysed by dihydrofolate synthase / folylpolyglutamate synthase: folC.
UDP-glucuronate <=> UDP-D-galacturonate (R01385, EC 5.1.3.6). Catalysed by UDP-glucuronate 4-epimerase: DAMO_2345.
4-Amino-5-hydroxymethyl-2-methylpyrimidine => 4-Amino-2-methyl-5-(phosphooxymethyl)pyrimidine. ATP + 4-Amino-5-hydroxymethyl-2-methylpyrimidine <=> ADP + 4-Amino-2-methyl-5-(phosphooxymethyl)pyrimidine (R03471, EC 2.7.1.49). Catalysed by hydroxymethylpyrimidine/phosphomethylpyrimidine kinase: thiD.
Enzyme N6-(dihydrolipoyl)lysine <=> Enzyme N6-(lipoyl)lysine. Enzyme N6-(dihydrolipoyl)lysine + NAD+ <=> Enzyme N6-(lipoyl)lysine + NADH + H+ (R07618, EC 1.8.1.4). Catalysed by dihydrolipoyl dehydrogenase: lpD (DAMO_1595).
L-Methionine => S-Adenosyl-L-methionine. Orthophosphate + Diphosphate + S-Adenosyl-L-methionine <=> ATP + L-Methionine + H2O (R00177, EC 2.5.1.6). Catalysed by S-adenosylmethionine synthetase: metK (DAMO_0276), DAMO_0989, metK (DAMO_1108).
Nicotinamide => Nicotinate. Nicotinamide + H2O <=> Nicotinate + Ammonia (R01268, EC 3.5.1.19). Catalysed by nicotinamidase/pyrazinamidase: pncA (DAMO_1018).
Nicotinate => Nicotinate D-ribonucleotide. Nicotinate D-ribonucleotide + Diphosphate + ADP + Orthophosphate <=> Nicotinate + 5-Phospho-alpha-D-ribose 1-diphosphate + ATP + H2O + H+ (R01724, EC 6.3.4.21). Catalysed by nicotinate phosphoribosyltransferase: DAMO_1019.
Cob(I)alamin => Cobamide coenzyme. ATP + Cob(I)alamin <=> Triphosphate + Cobamide coenzyme (R01492, EC 2.5.1.17). Catalysed by cob(I)alamin adenosyltransferase: DAMO_2863.
Biopterin => Tetrahydrobiopterin. Tetrahydrobiopterin + 2 NADP+ <=> Biopterin + 2 NADPH + 2 H+ (R01812, EC 1.5.1.33). Catalysed by pteridine reductase: DAMO_0882.
5,6,7,8-Tetrahydromethanopterin => Tetrahydrosarcinapterin. ATP + 5,6,7,8-Tetrahydromethanopterin + L-Glutamate <=> ADP + Orthophosphate + Tetrahydrosarcinapterin (R09594, EC 6.3.2.33). Catalysed by tetrahydromethanopterin:alpha-L-glutamate ligase: conserved hypothetical protein (DAMO_0462).
L-Cysteine => [Enzyme]-S-sulfanylcysteine. [Enzyme]-cysteine + L-Cysteine <=> [Enzyme]-S-sulfanylcysteine + L-Alanine (R07460, EC 2.8.1.7). Catalysed by cysteine desulfurase: nifS (DAMO_1607), nifS (DAMO_2957).
Reduced FMN => Dimethylbenzimidazole. Reduced FMN + Oxygen <=> Dimethylbenzimidazole + D-Erythrose 4-phosphate + H2O (R09083, EC 1.13.11.79). Catalysed by 5,6-dimethylbenzimidazole synthase: DAMO_2090.
Biopterin => 7,8-Dihydrobiopterin. 7,8-Dihydrobiopterin + NADP+ <=> Biopterin + NADPH + H+ (R12644, EC 1.5.1.33). Catalysed by pteridine reductase: DAMO_0882.
7,8-Dihydrobiopterin => Tetrahydrobiopterin. Tetrahydrobiopterin + NADP+ <=> 7,8-Dihydrobiopterin + NADPH + H+ (R11765, EC 1.5.1.33). Catalysed by pteridine reductase: DAMO_0882.
THF-polyglutamate <=> THF-polyglutamate. ATP + THF-polyglutamate(n) + L-Glutamate <=> ADP + Orthophosphate + THF-polyglutamate(n+1) (R04241, EC 6.3.2.17). Catalysed by dihydrofolate synthase / folylpolyglutamate synthase: folC.

Other genes on the map:
folK (DAMO_2312): 7,8-dihydro-6-hydroxymethylpterin-pyrophosphokinase (HPPK) [K00950; EC 2.7.6.3]

The pathway described above: Biosynthesis of cofactors - Candidatus Methylomirabilis oxygeniifera
KEGG pathway mox01240
Class: Pathway map

Modules complete in this genome:
Adenine ribonucleotide biosynthesis, IMP => ADP,ATP (M00049)
Pyrimidine ribonucleotide biosynthesis, UMP => UDP/UTP,CDP/CTP (M00052)
NAD biosynthesis, aspartate => quinolinate => NAD (M00115)
Coenzyme A biosynthesis, pantothenate => CoA (M00120)
Heme biosynthesis, plants and bacteria, glutamate => heme (M00121)
Biotin biosynthesis, pimeloyl-ACP/CoA => biotin (M00123)
Heme biosynthesis, archaea, siroheme => heme (M00847)
Lipoic acid biosynthesis, plants and bacteria, octanoyl-ACP => dihydrolipoyl-E2/H (M00881)
